S1SBMLmodel (Benjamin-Reyes-S/Constraint_Based_Models_statistics-comparison): Lysine degradation (L-pipecolate pathway)
Organism: Homo sapiens
9 reactions and 4 genes.

1. LYSOXc MitoCore L-Lysine + Oxygen + H2O --> 6-Amino-2-oxohexanoate + Ammonia + Hydrogen peroxide (LYSOXc_MitoCore), EC 1.4.3.14, 1.4.3.2
   H2O + Oxygen + L-Lysine → Hydrogen peroxide + Ammonia + 6-Amino-2-oxohexanoate  (cytosol)
   Genes: unknown gene

2. PPD2CSPc MitoCore 6-Amino-2-oxohexanoate --> delta1-Piperideine-2-carboxylate + H2O (PPD2CSPc_MitoCore)
   6-Amino-2-oxohexanoate ⇌ H2O + delta1-Piperideine-2-carboxylate  (cytosol)
   Genes: Non-Enzymatic

3. 1PPDCRc MitoCore delta1-Piperideine-2-carboxylate + NADH + H+ --> L-Pipecolate + NAD+ (1PPDCRc_MitoCore), EC 1.5.1.1, 1.5.1.21, 1.5.1.49
   H + delta1-Piperideine-2-carboxylate + NADH → L-Pipecolate + NAD  (cytosol)
   Genes: unknown gene

4. LPCOXc MitoCore L-Pipecolate + Oxygen --> (S)-2,3,4,5-Tetrahydropyridine-2-carboxylate + Hydrogen peroxide (LPCOXc_MitoCore), EC 1.5.3.7
   Oxygen + L-Pipecolate → Hydrogen peroxide + H + (S)-2,3,4,5-Tetrahydropyridine-2-carboxylate  (cytosol)
   Genes: PIPOX

5. RE1254C (S)-2,3,4,5-Tetrahydropyridine-2-carboxylate + H2O --> L-2-Aminoadipate 6-semialdehyde (RE1254C), EC 1.4.1.18
   H2O + H + (S)-2,3,4,5-Tetrahydropyridine-2-carboxylate ⇌ L-2-Aminoadipate 6-semialdehyde  (cytosol)
   Genes: unknown gene

6. r0594 L-2-Aminoadipate6-semialdehyde+NAD++H2O-->L-2-Aminoadipate+NADH+H+ (r0594), EC 1.2.1.31
   H2O + NAD + L-2-Aminoadipate 6-semialdehyde → 2 H + NADH + L-2-Aminoadipate  (cytosol)
   Genes: ALDH7A1

7. 2AMADPTmB MitoCore Oxodicarboxylate carrier (ODC) - L-aminoadipate (in) for oxoglutarate (out) (2AMADPTmB_MitoCore)
   2-Oxoglutarate [mitochondrion] + L-2-Aminoadipate [cytosol] + 0.82 Proton Motive Force [cytosol] → 2-Oxoglutarate [cytosol] + L-2-Aminoadipate [mitochondrion] + 0.82 Proton Motive Force [mitochondrion]
   Genes: SLC25A21

8. 2AMADPTmC MitoCore Oxodicarboxylate carrier (ODC) reverse - L-aminoadipate (out) for oxoglutarate (in) (2AMADPTmC_MitoCore)
   2-Oxoglutarate [cytosol] + L-2-Aminoadipate [mitochondrion] + H [cytosol] + 0.18 Proton Motive Force [cytosol] → 2-Oxoglutarate [mitochondrion] + L-2-Aminoadipate [cytosol] + H [mitochondrion] + 0.18 Proton Motive Force [mitochondrion]
   Genes: SLC25A21

9. 1PPDCRc NADPH MitoCore delta1-Piperideine-2-carboxylate + NADPH + H+ --> L-Pipecolate + NADP+ (1PPDCRc_NADPH_MitoCore), EC 1.5.1.1, 1.5.1.21
   H + delta1-Piperideine-2-carboxylate + NADPH → L-Pipecolate + NADP  (cytosol)
   Genes: unknown gene